Methionine Metabolism in Homo sapiens
Subsystem of Result_H_sapiens_RECON1 (ankueken/SCC), a genome-scale metabolic model of Homo sapiens. It holds 5 reactions and 7 genes.

reaction | equation | compartment | EC | gene rule | PMID
AHCi: Adenosylhomocysteinase | H2O + S-Adenosyl-L-homocysteine → Adenosine + L-Homocysteine | cytosol | 3.3.1.1 | AHCY or AHCYL1 or AHCYL1 | -
AHCi_rev: Adenosylhomocysteinase | Adenosine + L-Homocysteine → H2O + S-Adenosyl-L-homocysteine | cytosol | 3.3.1.1 | AHCY or AHCYL1 or AHCYL1 | -
CYSTS: Cystathionine beta synthase | L-Homocysteine + L-Serine → H2O + L-Cystathionine | cytosol | 4.2.1.22 | CBS | -
METS: Methionine synthase | 5-Methyltetrahydrofolate + L-Homocysteine → H+ + 5,6,7,8-Tetrahydrofolate + L-Methionine | cytosol | 2.1.1.13 | MTR | -
METAT: Methionine adenosyltransferase | H2O + ATP + L-Methionine → Phosphate + S-Adenosyl-L-methionine + Diphosphate | cytosol | 2.5.1.6 | MAT1A or (MAT2B and MAT2A) or (MAT2B and MAT2A) | -

Genes: AHCY, AHCYL1, CBS, MAT1A, MAT2B, MAT2A, MTR